Drug metabolism - cytochrome P450 in [Acidaminococcus] sp. CAG:917 (metagenomic species pangenome msp_1286)
Subsystem of Gut microbiome atlas model msp_1286, a genome-scale metabolic model of [Acidaminococcus] sp. CAG:917 (metagenomic species pangenome msp_1286). It holds 3 reactions.
The model file names no subsystems; reactions are grouped by the subsystem or pathway that their identifiers have in BiGG, VMH, KEGG or MetaCyc, so a group may be only a fragment of its pathway.

1. alcophosphamide:NAD+ oxidoreductase, EC 1.1.1.1
   NADH + H+ + Aldophosphamide <-> NAD + Alcophosphamide  (cytosol)

2. 2-phenyl-1,3-propanediol monocarbamate:NAD+ oxidoreductase, EC 1.1.1.1
   NADH + H+ + 3-Carbamoyl-2-phenylpropionaldehyde -> NAD + 2-Phenyl-1,3-propanediol monocarbamate  (cytosol)

3. 4-hydroxy-5-phenyltetrahydro-1,3-oxazin-2-one:NAD+ oxidoreductase, EC 1.1.1.1
   NADH + H+ + 5-Phenyl-1,3-oxazinane-2,4-dione -> NAD + 4-Hydroxy-5-phenyltetrahydro-1,3-oxazin-2-one  (cytosol)